A KEGG organism pathway
Organism: Marinobacter sp. MMG032 (Prokaryotes > Bacteria > other Gammaproteobacteria > Marinobacter)
Genes are placed on KEGG's reference pathway by orthology. The organism may not use every step.
Only part of this genome's gene assignments is listed here. (part 2 of 5)

Reaction sequence 10 (genes listed for only part of it)
(4) (Z)-But-2-ene-1,2,3-tricarboxylate <=> (2S,3R)-3-Hydroxybutane-1,2,3-tricarboxylate. (2S,3R)-3-Hydroxybutane-1,2,3-tricarboxylate <=> (Z)-But-2-ene-1,2,3-tricarboxylate + H2O (R04425, EC 4.2.1.99). Catalysed by aconitate hydratase A / 2-methylisocitrate dehydratase: acnA (ABNF92_11965).
(5) (2S,3R)-3-Hydroxybutane-1,2,3-tricarboxylate <=> Succinate. (2S,3R)-3-Hydroxybutane-1,2,3-tricarboxylate <=> Pyruvate + Succinate (R00409, EC 4.1.3.30). Catalysed by methylisocitrate lyase: prpB (ABNF92_19280).
(6) Succinate <=> Fumarate. Quinone + Succinate <=> Hydroquinone + Fumarate (R02164, EC 1.3.5.1). Catalysed by succinate dehydrogenase flavoprotein subunit: sdhA (ABNF92_01795); succinate dehydrogenase cytochrome b subunit: sdhC (ABNF92_01805); succinate dehydrogenase membrane anchor subunit: sdhD (ABNF92_01800).
(7) Fumarate <=> (S)-Malate. Reaction R01082.
(8) (S)-Malate <=> Oxaloacetate. Reaction R00342 or R00361.

Reaction sequence 11 (genes listed for only part of it)
(1) alpha-D-Glucose <=> alpha-D-Glucose 6-phosphate. Reaction R01786 or R02189 or R09085.
(2) alpha-D-Glucose 6-phosphate <=> D-Fructose 6-phosphate (R13199, EC 5.3.1.9). Catalysed by glucose-6-phosphate isomerase: pgi (ABNF92_07705).
(3) D-Fructose 6-phosphate <=> D-Fructose 1,6-bisphosphate. Reaction R00756 or R05805.
(4) D-Fructose 1,6-bisphosphate <=> Glycerone phosphate + D-Glyceraldehyde 3-phosphate (R01068, EC 4.1.2.13). Catalysed by fructose-bisphosphate aldolase, class II: fba (ABNF92_14715).
(5) Glycerone phosphate <=> D-Glyceraldehyde 3-phosphate. D-Glyceraldehyde 3-phosphate <=> Glycerone phosphate (R01015, EC 5.3.1.1). Catalysed by triosephosphate isomerase (TIM): tpiA (ABNF92_13680).
(6) D-Glyceraldehyde 3-phosphate <=> 3-Phospho-D-glyceroyl phosphate. Reaction R01061 or R01063.
(7) 3-Phospho-D-glyceroyl phosphate <=> 3-Phospho-D-glycerate. Reaction R01512.
(8) 3-Phospho-D-glycerate <=> 2-Phospho-D-glycerate. 2-Phospho-D-glycerate <=> 3-Phospho-D-glycerate (R01518, EC 5.4.2.12). Catalysed by 2,3-bisphosphoglycerate-independent phosphoglycerate mutase: gpmM (ABNF92_14015).
(9) 2-Phospho-D-glycerate <=> Phosphoenolpyruvate. 2-Phospho-D-glycerate <=> Phosphoenolpyruvate + H2O (R00658, EC 4.2.1.11). Catalysed by enolase 1/2/3: eno (ABNF92_03050).
(10) Phosphoenolpyruvate <=> Pyruvate. ATP + Pyruvate <=> ADP + Phosphoenolpyruvate (R00200, EC 2.7.1.40). Catalysed by pyruvate kinase: pyk (ABNF92_18440).

Reaction sequence 12 (genes listed for only part of it)
(1) Chorismate <=> 4-Hydroxybenzoate. Reaction R01302.
(2) 4-Hydroxybenzoate + all-trans-Polyprenyl diphosphate <=> 4-Hydroxy-3-polyprenylbenzoate. all-trans-Polyprenyl diphosphate + 4-Hydroxybenzoate <=> 4-Hydroxy-3-polyprenylbenzoate + Diphosphate (R05000, EC 2.5.1.39). Catalysed by 4-hydroxybenzoate polyprenyltransferase: ubiA (ABNF92_12350).
(3) 4-Hydroxy-3-polyprenylbenzoate <=> 2-Polyprenylphenol. 2-Polyprenylphenol + CO2 <=> 4-Hydroxy-3-polyprenylbenzoate (R04985, EC 4.1.1.98). Catalysed by 4-hydroxy-3-polyprenylbenzoate decarboxylase: ubiD (ABNF92_08515).
(4) 2-Polyprenylphenol <=> 2-Polyprenyl-6-hydroxyphenol. Reaction R08768.
(5) 2-Polyprenyl-6-hydroxyphenol <=> 2-Polyprenyl-6-methoxyphenol. 2-Polyprenyl-6-hydroxyphenol + S-Adenosyl-L-methionine <=> 2-Polyprenyl-6-methoxyphenol + S-Adenosyl-L-homocysteine (R08769, EC 2.1.1.222). Catalysed by 2-polyprenyl-6-hydroxyphenyl methylase / 3-demethylubiquinone-9 3-methyltransferase: ubiG (ABNF92_03300).
(6) 2-Polyprenyl-6-methoxyphenol <=> 2-Methoxy-6-all-trans-polyprenyl-1,4-benzoquinol. 2-Polyprenyl-6-methoxyphenol + Oxygen <=> 2-Methoxy-6-all-trans-polyprenyl-1,4-benzoquinol + H2O (R12658, EC 1.14.13.-). Catalysed by 2-octaprenyl-6-methoxyphenol hydroxylase: ubiH (ABNF92_13155).
(7) 2-Methoxy-6-all-trans-polyprenyl-1,4-benzoquinol <=> 5-Methoxy-2-methyl-3-(all-trans-polyprenyl)benzene-1,4-diol. S-Adenosyl-L-methionine + 2-Methoxy-6-all-trans-polyprenyl-1,4-benzoquinol <=> S-Adenosyl-L-homocysteine + 5-Methoxy-2-methyl-3-(all-trans-polyprenyl)benzene-1,4-diol (R09737, EC 2.1.1.201). Catalysed by demethylmenaquinone methyltransferase / 2-methoxy-6-polyprenyl-1,4-benzoquinol methylase: ubiE (ABNF92_13210).
(8) 5-Methoxy-2-methyl-3-(all-trans-polyprenyl)benzene-1,4-diol <=> 3-Demethylubiquinol. Reaction R12067.
(9) 3-Demethylubiquinol <=> Ubiquinol. S-Adenosyl-L-methionine + 3-Demethylubiquinol <=> S-Adenosyl-L-homocysteine + Ubiquinol (R12657, EC 2.1.1.64). Catalysed by 2-polyprenyl-6-hydroxyphenyl methylase / 3-demethylubiquinone-9 3-methyltransferase: ubiG.

Reaction sequence 13
(1) D-Fructose 6-phosphate + D-Glyceraldehyde 3-phosphate <=> D-Erythrose 4-phosphate + D-Xylulose 5-phosphate (R01067, EC 2.2.1.1). Catalysed by transketolase: tkt (ABNF92_14700).
(2) D-Erythrose 4-phosphate + D-Fructose 6-phosphate <=> Sedoheptulose 7-phosphate + D-Glyceraldehyde 3-phosphate. Sedoheptulose 7-phosphate + D-Glyceraldehyde 3-phosphate <=> D-Erythrose 4-phosphate + D-Fructose 6-phosphate (R08575, EC 2.2.1.2). Catalysed by transaldolase: tal (ABNF92_18070).
(3) Sedoheptulose 7-phosphate + D-Glyceraldehyde 3-phosphate <=> D-Ribose 5-phosphate + D-Xylulose 5-phosphate (R01641, EC 2.2.1.1). Catalysed by transketolase: tkt.
(4) D-Xylulose 5-phosphate <=> D-Ribulose 5-phosphate. D-Ribulose 5-phosphate <=> D-Xylulose 5-phosphate (R01529, EC 5.1.3.1). Catalysed by ribulose-phosphate 3-epimerase: rpe (ABNF92_12705).
(5) D-Ribulose 5-phosphate <=> D-Ribose 5-phosphate. D-Ribose 5-phosphate <=> D-Ribulose 5-phosphate (R01056, EC 5.3.1.6). Catalysed by ribose 5-phosphate isomerase A: rpiA (ABNF92_13090).

Reaction sequence 14 (genes listed for only part of it)
(1) Malonyl-[acyl-carrier protein] <=> Malonyl-[acp] methyl ester. S-Adenosyl-L-methionine + Malonyl-[acyl-carrier protein] <=> S-Adenosyl-L-homocysteine + Malonyl-[acp] methyl ester (R09543, EC 2.1.1.197). Catalysed by malonyl-CoA O-methyltransferase: bioC (ABNF92_16780).
(2) Malonyl-[acp] methyl ester <=> 3-Ketoglutaryl-[acp] methyl ester. Malonyl-[acp] methyl ester + Malonyl-[acyl-carrier protein] <=> 3-Ketoglutaryl-[acp] methyl ester + CO2 + Acyl-carrier protein (R10115, EC 2.3.1.179, 2.3.1.41). Catalysed by 3-oxoacyl-[acyl-carrier-protein] synthase I: fabB; 3-oxoacyl-[acyl-carrier-protein] synthase II: fabF.
(3) 3-Ketoglutaryl-[acp] methyl ester <=> 3-Hydroxyglutaryl-[acp] methyl ester. Reaction R10116.
(4) 3-Hydroxyglutaryl-[acp] methyl ester <=> Enoylglutaryl-[acp] methyl ester. 3-Hydroxyglutaryl-[acp] methyl ester <=> Enoylglutaryl-[acp] methyl ester + H2O (R10117, EC 4.2.1.59). Catalysed by 3-hydroxyacyl-[acyl-carrier-protein] dehydratase: fabZ.
(5) Enoylglutaryl-[acp] methyl ester <=> Glutaryl-[acp] methyl ester. Reaction R10118.
(6) Glutaryl-[acp] methyl ester <=> 3-Ketopimeloyl-[acp] methyl ester. Glutaryl-[acp] methyl ester + Malonyl-[acyl-carrier protein] <=> 3-Ketopimeloyl-[acp] methyl ester + CO2 + Acyl-carrier protein (R10119, EC 2.3.1.179, 2.3.1.41). Catalysed by 3-oxoacyl-[acyl-carrier-protein] synthase I: fabB; 3-oxoacyl-[acyl-carrier-protein] synthase II: fabF.
(7) 3-Ketopimeloyl-[acp] methyl ester <=> 3-Hydroxypimeloyl-[acp] methyl ester. Reaction R10120.
(8) 3-Hydroxypimeloyl-[acp] methyl ester <=> Enoylpimeloyl-[acp] methyl ester. 3-Hydroxypimeloyl-[acp] methyl ester <=> Enoylpimeloyl-[acp] methyl ester + H2O (R10121, EC 4.2.1.59). Catalysed by 3-hydroxyacyl-[acyl-carrier-protein] dehydratase: fabZ.
(9) Enoylpimeloyl-[acp] methyl ester <=> Pimeloyl-[acyl-carrier protein] methyl ester. Reaction R10122.
(10) Pimeloyl-[acyl-carrier protein] methyl ester <=> Pimeloyl-[acyl-carrier protein]. Reaction R09725.

Reaction sequence 15 (genes listed for only part of it)
(1) Phosphoenolpyruvate + D-Erythrose 4-phosphate <=> 2-Dehydro-3-deoxy-D-arabino-heptonate 7-phosphate. Reaction R01826.
(2) 2-Dehydro-3-deoxy-D-arabino-heptonate 7-phosphate <=> 3-Dehydroquinate. 2-Dehydro-3-deoxy-D-arabino-heptonate 7-phosphate <=> 3-Dehydroquinate + Orthophosphate (R03083, EC 4.2.3.4). Catalysed by 3-dehydroquinate synthase: aroB (ABNF92_06875).
(3) 3-Dehydroquinate <=> 3-Dehydroshikimate. 3-Dehydroquinate <=> 3-Dehydroshikimate + H2O (R03084, EC 4.2.1.10). Catalysed by 3-dehydroquinate dehydratase II: aroQ (ABNF92_13060).
(4) 3-Dehydroshikimate <=> Shikimate. Shikimate + NADP+ <=> 3-Dehydroshikimate + NADPH + H+ (R02413, EC 1.1.1.25). Catalysed by shikimate dehydrogenase: aroE (ABNF92_10645).
(5) Shikimate <=> Shikimate 3-phosphate. Reaction R02412.
(6) Shikimate 3-phosphate <=> 5-O-(1-Carboxyvinyl)-3-phosphoshikimate. Reaction R03460.
(7) 5-O-(1-Carboxyvinyl)-3-phosphoshikimate <=> Chorismate. 5-O-(1-Carboxyvinyl)-3-phosphoshikimate <=> Chorismate + Orthophosphate (R01714, EC 4.2.3.5). Catalysed by chorismate synthase: aroC (ABNF92_00330).

Reaction sequence 16 (genes listed for only part of it)
(1) Chorismate <=> Anthranilate. Chorismate + Ammonia <=> Anthranilate + Pyruvate + H2O (R00985, EC 4.1.3.27). Catalysed by anthranilate synthase component I: trpE (ABNF92_12695). Alternatively: Chorismate + L-Glutamine <=> Anthranilate + Pyruvate + L-Glutamate (R00986, EC 4.1.3.27). Catalysed by anthranilate synthase component I: trpE.
(2) Anthranilate <=> N-(5-Phospho-D-ribosyl)anthranilate. Reaction R01073.
(3) N-(5-Phospho-D-ribosyl)anthranilate <=> 1-(2-Carboxyphenylamino)-1-deoxy-D-ribulose 5-phosphate. Reaction R03509.
(4) 1-(2-Carboxyphenylamino)-1-deoxy-D-ribulose 5-phosphate <=> Indoleglycerol phosphate. 1-(2-Carboxyphenylamino)-1-deoxy-D-ribulose 5-phosphate <=> Indoleglycerol phosphate + CO2 + H2O (R03508, EC 4.1.1.48). Catalysed by indole-3-glycerol phosphate synthase: trpC (ABNF92_12680).
(5) Indoleglycerol phosphate <=> L-Tryptophan. L-Serine + Indoleglycerol phosphate <=> L-Tryptophan + D-Glyceraldehyde 3-phosphate + H2O (R02722, EC 4.2.1.20). Catalysed by tryptophan synthase alpha chain: trpA (ABNF92_00385).

Reaction sequence 17 (genes listed for only part of it)
(1) Oxaloacetate + Acetyl-CoA <=> Citrate. Citrate + CoA <=> Acetyl-CoA + H2O + Oxaloacetate (R00351, EC 2.3.3.5). Catalysed by 2-methylcitrate synthase: prpC.
(2) Citrate <=> Isocitrate. Citrate <=> cis-Aconitate + H2O (R01325, EC 4.2.1.3). Catalysed by aconitate hydratase A / 2-methylisocitrate dehydratase: acnA. Then: Isocitrate <=> cis-Aconitate + H2O (R01900, EC 4.2.1.3). Catalysed by aconitate hydratase A / 2-methylisocitrate dehydratase: acnA. Alternatively: Citrate <=> Isocitrate (R01324, EC 4.2.1.3). Catalysed by aconitate hydratase A / 2-methylisocitrate dehydratase: acnA.
(3) Isocitrate <=> 2-Oxoglutarate. Reaction R01899 then R00268 or R00267 or R00709.

Reaction sequence 18 (genes listed for only part of it)
(1) Pimeloyl-[acyl-carrier protein] <=> 8-Amino-7-oxononanoate. Pimeloyl-[acyl-carrier protein] + L-Alanine <=> 8-Amino-7-oxononanoate + Acyl-carrier protein + CO2 (R10124, EC 2.3.1.47). Catalysed by 8-amino-7-oxononanoate synthase: bioF (ABNF92_16770).
(2) New starting compound: Pimeloyl-CoA <=> 8-Amino-7-oxononanoate. Pimeloyl-CoA + L-Alanine <=> 8-Amino-7-oxononanoate + CoA + CO2 (R03210, EC 2.3.1.47). Catalysed by 8-amino-7-oxononanoate synthase: bioF.
(3) 8-Amino-7-oxononanoate <=> 7,8-Diaminononanoate. Reaction R03231.
(4) 7,8-Diaminononanoate <=> Dethiobiotin. ATP + 7,8-Diaminononanoate + CO2 <=> ADP + Orthophosphate + Dethiobiotin (R03182, EC 6.3.3.3). Catalysed by dethiobiotin synthetase: bioD (ABNF92_16785).
(5) Dethiobiotin <=> Biotin. Dethiobiotin + Sulfur donor + 2 S-Adenosyl-L-methionine + 2 e- + 2 H+ <=> Biotin + 2 L-Methionine + 2 5'-Deoxyadenosine (R01078, EC 2.8.1.6). Catalysed by biotin synthase: bioB (ABNF92_16765).

Reaction sequence 19 (genes listed for only part of it)
(1) Benzoate <=> (1R,6S)-1,6-Dihydroxycyclohexa-2,4-diene-1-carboxylate. Benzoate + NADH + H+ + Oxygen <=> (1R,6S)-1,6-Dihydroxycyclohexa-2,4-diene-1-carboxylate + NAD+ (R05621, EC 1.14.12.10). Catalysed by benzoate/toluate 1,2-dioxygenase reductase component: benC (ABNF92_03780).
(2) (1R,6S)-1,6-Dihydroxycyclohexa-2,4-diene-1-carboxylate <=> Catechol. Reaction R00813.
(3) New starting compound: Toluate <=> cis-1,2-Dihydroxy-4-methylcyclohexa-3,5-diene-1-carboxylate. Toluate + Oxygen + NADH + H+ <=> cis-1,2-Dihydroxy-4-methylcyclohexa-3,5-diene-1-carboxylate + NAD+ (R05290, EC 1.14.12.-). Catalysed by benzoate/toluate 1,2-dioxygenase reductase component: benC.
(4) cis-1,2-Dihydroxy-4-methylcyclohexa-3,5-diene-1-carboxylate <=> 4-Methylcatechol. Reaction R05292.
(5) New starting compound: o-Toluate <=> 1,2-Dihydroxy-6-methylcyclohexa-3,5-dienecarboxylate. o-Toluate + Oxygen + NADH + H+ <=> 1,2-Dihydroxy-6-methylcyclohexa-3,5-dienecarboxylate + NAD+ (R05428, EC 1.14.12.-). Catalysed by benzoate/toluate 1,2-dioxygenase reductase component: benC.
(6) 1,2-Dihydroxy-6-methylcyclohexa-3,5-dienecarboxylate <=> 2,3-Dihydroxytoluene. Reaction R05314.
(7) New starting compound: m-Methylbenzoate <=> 1,6-Dihydroxy-5-methylcyclohexa-2,4-dienecarboxylate. m-Methylbenzoate + NADH + Oxygen + H+ <=> 1,6-Dihydroxy-5-methylcyclohexa-2,4-dienecarboxylate + NAD+ (R05665, EC 1.14.12.-). Catalysed by benzoate/toluate 1,2-dioxygenase reductase component: benC.
(8) 1,6-Dihydroxy-5-methylcyclohexa-2,4-dienecarboxylate <=> 2,3-Dihydroxytoluene. Reaction R05309.

Reaction sequence 20 (genes listed for only part of it)
(1) D-Glucose 1-phosphate <=> UDP-glucose. UTP + D-Glucose 1-phosphate <=> Diphosphate + UDP-glucose (R00289, EC 2.7.7.9). Catalysed by UTP--glucose-1-phosphate uridylyltransferase: galU (ABNF92_19265).
(2) UDP-glucose <=> Amylose. Reaction R00292.
(3) From the substrate of step 1: D-Glucose 1-phosphate <=> ADP-glucose. ATP + D-Glucose 1-phosphate <=> Diphosphate + ADP-glucose (R00948, EC 2.7.7.27). Catalysed by glucose-1-phosphate adenylyltransferase: glgC (ABNF92_00930).
(4) ADP-glucose <=> Amylose. ADP-glucose + Amylose <=> ADP + Amylose (R02421, EC 2.4.1.21). Catalysed by starch synthase: glgA (ABNF92_00920).
(5) Amylose <=> Starch (R02110, EC 2.4.1.18). Catalysed by 1,4-alpha-glucan branching enzyme: glgB (ABNF92_00925).

Reaction sequence 21 (genes listed for only part of it)
(1) L-Arginine <=> N2-Succinyl-L-arginine. Succinyl-CoA + L-Arginine <=> CoA + N2-Succinyl-L-arginine (R00832, EC 2.3.1.109). Catalysed by arginine N-succinyltransferase: ABNF92_16140.
(2) N2-Succinyl-L-arginine <=> N2-Succinyl-L-ornithine. N2-Succinyl-L-arginine + 2 H2O <=> N2-Succinyl-L-ornithine + CO2 + 2 Ammonia (R04189, EC 3.5.3.23). Catalysed by succinylarginine dihydrolase: astB (ABNF92_13845).
(3) N2-Succinyl-L-ornithine <=> N-Succinyl-L-glutamate 5-semialdehyde. Reaction R04217.
(4) N-Succinyl-L-glutamate 5-semialdehyde <=> N-Succinyl-L-glutamate. N-Succinyl-L-glutamate 5-semialdehyde + NAD+ + H2O <=> N-Succinyl-L-glutamate + NADH + H+ (R05049, EC 1.2.1.71). Catalysed by succinylglutamic semialdehyde dehydrogenase: astD (ABNF92_13840).
(5) N-Succinyl-L-glutamate <=> L-Glutamate. N-Succinyl-L-glutamate + H2O <=> L-Glutamate + Succinate (R00411, EC 3.5.1.96). Catalysed by succinylglutamate desuccinylase: astE (ABNF92_13865).

Reaction sequence 22
(1) Octanoyl-[acp] <=> [Lipoyl-carrier protein E2]-N6-octanoyl-L-lysine. Octanoyl-[acp] + Lipoyl-carrier protein E2 <=> [Lipoyl-carrier protein E2]-N6-octanoyl-L-lysine + Acyl-carrier protein (R12427, EC 2.3.1.181). Catalysed by lipoyl(octanoyl) transferase: lipB (ABNF92_06235).
(2) [Lipoyl-carrier protein E2]-N6-octanoyl-L-lysine <=> Enzyme N6-(dihydrolipoyl)lysine. [Lipoyl-carrier protein E2]-N6-octanoyl-L-lysine + [Fe-S] cluster scaffold protein carrying a [4Fe-4S]2+ cluster + 2 S-Adenosyl-L-methionine + 2 Reduced [2Fe-2S] ferredoxin + 8 H+ <=> Enzyme N6-(dihydrolipoyl)lysine + [Fe-S] cluster scaffold protein + 2 Hydrogen sulfide + 4 Fe2+ + 2 L-Methionine + 2 5'-Deoxyadenosine + 2 Oxidized [2Fe-2S] ferredoxin (R12423, EC 2.8.1.8). Catalysed by lipoyl synthase: lipA (ABNF92_06090).
(3) From the substrate of step 1: Octanoyl-[acp] <=> [Glycine cleavage system H]-N6-octanoyl-L-lysine. Octanoyl-[acp] + Glycine cleavage system H <=> [Glycine cleavage system H]-N6-octanoyl-L-lysine + Acyl-carrier protein (R12428, EC 2.3.1.181). Catalysed by lipoyl(octanoyl) transferase: lipB.
(4) [Glycine cleavage system H]-N6-octanoyl-L-lysine <=> Dihydrolipoylprotein. [Glycine cleavage system H]-N6-octanoyl-L-lysine + [Fe-S] cluster scaffold protein carrying a [4Fe-4S]2+ cluster + 2 S-Adenosyl-L-methionine + 2 Reduced [2Fe-2S] ferredoxin + 8 H+ <=> Dihydrolipoylprotein + [Fe-S] cluster scaffold protein + 2 Hydrogen sulfide + 4 Fe2+ + 2 L-Methionine + 2 5'-Deoxyadenosine + 2 Oxidized [2Fe-2S] ferredoxin (R12424, EC 2.8.1.8). Catalysed by lipoyl synthase: lipA.

Reaction sequence 23 (genes listed for only part of it)
(1) UDP <=> dUDP. Reaction R02018.
(2) dUDP <=> dUTP. ATP + dUDP <=> ADP + dUTP (R02331, EC 2.7.4.6). Catalysed by nucleoside-diphosphate kinase: ndk (ABNF92_01950).
(3) dUTP <=> dUMP. dUTP + H2O <=> dUMP + Diphosphate (R02100, EC 3.6.1.23). Catalysed by dUTP diphosphatase: dut (ABNF92_12540).
(4) dUMP <=> dTMP. Reaction R02101 or R06613.
(5) dTMP <=> dTDP. ATP + dTMP <=> ADP + dTDP (R02094, EC 2.7.4.9). Catalysed by dTMP kinase: tmk (ABNF92_18250).
(6) dTDP <=> dTTP. ATP + dTDP <=> ADP + dTTP (R02093, EC 2.7.4.6). Catalysed by nucleoside-diphosphate kinase: ndk.

Reaction sequence 24
(1) 3-Phospho-D-glycerate <=> 3-Phosphonooxypyruvate. 3-Phospho-D-glycerate + NAD+ <=> 3-Phosphonooxypyruvate + NADH + H+ (R01513, EC 1.1.1.95). Catalysed by D-3-phosphoglycerate dehydrogenase / 2-oxoglutarate reductase: serA (ABNF92_16455).
(2) 3-Phosphonooxypyruvate <=> O-Phospho-L-serine. O-Phospho-L-serine + 2-Oxoglutarate <=> 3-Phosphonooxypyruvate + L-Glutamate (R04173, EC 2.6.1.52). Catalysed by phosphoserine aminotransferase: serC.
(3) O-Phospho-L-serine <=> L-Serine. O-Phospho-L-serine + H2O <=> L-Serine + Orthophosphate (R00582, EC 3.1.3.3). Catalysed by phosphoserine phosphatase: serB (ABNF92_16615).

Reaction sequence 25 (genes listed for only part of it)
(1) IMP <=> N6-(1,2-Dicarboxyethyl)-AMP. Reaction R01135.
(2) N6-(1,2-Dicarboxyethyl)-AMP <=> AMP. N6-(1,2-Dicarboxyethyl)-AMP <=> Fumarate + AMP (R01083, EC 4.3.2.2). Catalysed by adenylosuccinate lyase: purB.
(3) AMP <=> ADP. ATP + AMP <=> 2 ADP (R00127, EC 2.7.4.3). Catalysed by adenylate kinase: adk (ABNF92_05590).
(4) ADP <=> ATP. ATP + NDP <=> ADP + Nucleoside triphosphate (R00331, EC 2.7.4.6). Catalysed by nucleoside-diphosphate kinase: ndk.

Reaction sequence 26 (genes listed for only part of it)
(1) L-Aspartate <=> 4-Phospho-L-aspartate. Reaction R00480.
(2) 4-Phospho-L-aspartate <=> L-Aspartate 4-semialdehyde. Reaction R02291 (asd), as in step 2 of reaction sequence 6.
(3) L-Aspartate 4-semialdehyde <=> L-2,4-Diaminobutanoate. L-Glutamate + L-Aspartate 4-semialdehyde <=> 2-Oxoglutarate + L-2,4-Diaminobutanoate (R06977, EC 2.6.1.76). Catalysed by diaminobutyrate-2-oxoglutarate transaminase: ectB (ABNF92_10135).
(4) L-2,4-Diaminobutanoate <=> N(gamma)-Acetyldiaminobutyrate. L-2,4-Diaminobutanoate + Acetyl-CoA <=> N(gamma)-Acetyldiaminobutyrate + CoA (R06978, EC 2.3.1.178). Catalysed by L-2,4-diaminobutyric acid acetyltransferase: ectA (ABNF92_10140).
(5) N(gamma)-Acetyldiaminobutyrate <=> Ectoine. Reaction R06979.

Reaction sequence 27 (genes listed for only part of it)
(1) beta-D-Glucose 6-phosphate <=> D-Glucono-1,5-lactone 6-phosphate. beta-D-Glucose 6-phosphate + NADP+ <=> D-Glucono-1,5-lactone 6-phosphate + NADPH + H+ (R02736, EC 1.1.1.363, 1.1.1.49). Catalysed by glucose-6-phosphate 1-dehydrogenase: zwf (ABNF92_18425).
(2) D-Glucono-1,5-lactone 6-phosphate <=> 6-Phospho-D-gluconate. D-Glucono-1,5-lactone 6-phosphate + H2O <=> 6-Phospho-D-gluconate (R02035, EC 3.1.1.31). Catalysed by 6-phosphogluconolactonase: pgl (ABNF92_18430).
(3) 6-Phospho-D-gluconate <=> 2-Dehydro-3-deoxy-6-phospho-D-gluconate. 6-Phospho-D-gluconate <=> 2-Dehydro-3-deoxy-6-phospho-D-gluconate + H2O (R02036, EC 4.2.1.12). Catalysed by phosphogluconate dehydratase: edd (ABNF92_18450).
(4) 2-Dehydro-3-deoxy-6-phospho-D-gluconate <=> D-Glyceraldehyde 3-phosphate + Pyruvate. Reaction R05605.

Reaction sequence 28
(1) Choline <=> Betaine aldehyde. Choline + Acceptor <=> Betaine aldehyde + Reduced acceptor (R01025, EC 1.1.99.1). Catalysed by choline dehydrogenase: betA (ABNF92_11120).
(2) Betaine aldehyde <=> Betaine. Betaine aldehyde + NAD+ + H2O <=> Betaine + NADH + 2 H+ (R02565, EC 1.2.1.8). Catalysed by betaine-aldehyde dehydrogenase: betB (ABNF92_11115). Alternatively: Betaine aldehyde + NADP+ + H2O <=> Betaine + NADPH + 2 H+ (R02566, EC 1.2.1.8). Catalysed by betaine-aldehyde dehydrogenase: betB.

Reaction sequence 29
(1) Nitrate <=> Nitrite. Nitrite + Acceptor + H2O <=> Nitrate + Reduced acceptor (R00798, EC 1.7.99.-). Catalysed by nitrate reductase / nitrite oxidoreductase, beta subunit: narH (ABNF92_14405); nitrate reductase gamma subunit: narI (ABNF92_14415). Alternatively: Nitrate + Hydroquinone <=> Nitrite + Quinone + H2O (R09497, EC 1.7.5.1). Catalysed by nitrate reductase / nitrite oxidoreductase, beta subunit: narH; nitrate reductase gamma subunit: narI.
(2) Nitrite <=> Ammonia. Ammonia + 3 NAD+ + 2 H2O <=> Nitrite + 3 NADH + 3 H+ (R00787, EC 1.7.1.15). Catalysed by nitrite reductase (NADH) large subunit: nirB (ABNF92_10015); nitrite reductase (NADH) small subunit: nirD (ABNF92_10020).

Reaction sequence 30 (genes listed for only part of it)
(1) 3-Methyl-2-oxobutanoic acid + Acetyl-CoA <=> alpha-Isopropylmalate. Reaction R01213.
(2) alpha-Isopropylmalate => (2R,3S)-3-Isopropylmalate. alpha-Isopropylmalate <=> 2-Isopropylmaleate + H2O (R03968, EC 4.2.1.33). Catalysed by 3-isopropylmalate/(R)-2-methylmalate dehydratase large subunit: leuC (ABNF92_00345); 3-isopropylmalate/(R)-2-methylmalate dehydratase small subunit: leuD (ABNF92_00350). Then: (2R,3S)-3-Isopropylmalate <=> 2-Isopropylmaleate + H2O (R04001, EC 4.2.1.33). Catalysed by 3-isopropylmalate/(R)-2-methylmalate dehydratase large subunit: leuC; 3-isopropylmalate/(R)-2-methylmalate dehydratase small subunit: leuD.
(3) (2R,3S)-3-Isopropylmalate <=> 4-Methyl-2-oxopentanoate. (2R,3S)-3-Isopropylmalate + NAD+ <=> (2S)-2-Isopropyl-3-oxosuccinate + NADH + H+ (R04426, EC 1.1.1.85). Catalysed by 3-isopropylmalate dehydrogenase: leuB (ABNF92_00355). Then: 4-Methyl-2-oxopentanoate + CO2 <=> (2S)-2-Isopropyl-3-oxosuccinate (R01652). Non-enzymatic.

Reaction sequence 31 (genes listed for only part of it)
(1) Pyruvate + Thiamin diphosphate => 2-(alpha-Hydroxyethyl)thiamine diphosphate. Pyruvate + Thiamin diphosphate <=> 2-(alpha-Hydroxyethyl)thiamine diphosphate + CO2 (R00014, EC 1.2.4.1, 2.2.1.6). Catalysed by pyruvate dehydrogenase E1 component: aceE (ABNF92_13805); acetolactate synthase I/III small subunit: ilvN.
(2) 2-(alpha-Hydroxyethyl)thiamine diphosphate + Enzyme N6-(lipoyl)lysine <=> [Dihydrolipoyllysine-residue acetyltransferase] S-acetyldihydrolipoyllysine + Thiamin diphosphate (R03270, EC 1.2.4.1). Catalysed by pyruvate dehydrogenase E1 component: aceE.
(3) [Dihydrolipoyllysine-residue acetyltransferase] S-acetyldihydrolipoyllysine => Acetyl-CoA + Enzyme N6-(dihydrolipoyl)lysine. Acetyl-CoA + Enzyme N6-(dihydrolipoyl)lysine <=> CoA + [Dihydrolipoyllysine-residue acetyltransferase] S-acetyldihydrolipoyllysine (R02569, EC 2.3.1.12). Catalysed by pyruvate dehydrogenase E2 component (dihydrolipoyllysine-residue acetyltransferase): aceF (ABNF92_13810).
  Alternative to steps 1-3: Pyruvate <=> Acetyl-CoA. Pyruvate + CoA + NAD+ <=> Acetyl-CoA + CO2 + NADH + H+ (R00209, EC 1.2.1.104). Catalysed by pyruvate dehydrogenase E1 component: aceE; pyruvate dehydrogenase E2 component (dihydrolipoyllysine-residue acetyltransferase): aceF. Alternatively: 2 Reduced ferredoxin + Acetyl-CoA + CO2 + 2 H+ <=> 2 Oxidized ferredoxin + Pyruvate + CoA (R01196, EC 1.2.7.1). Catalysed by pyruvate-ferredoxin/flavodoxin oxidoreductase: nifJ (ABNF92_12170). Alternatively: Pyruvate + CoA + Oxidized flavodoxin <=> Acetyl-CoA + CO2 + Reduced flavodoxin (R10866, EC 1.2.8.1). Catalysed by pyruvate-ferredoxin/flavodoxin oxidoreductase: nifJ.
(4) Enzyme N6-(dihydrolipoyl)lysine <=> Enzyme N6-(lipoyl)lysine. Reaction R07618.

Reaction sequence 32
(1) Phosphatidate <=> CDP-diacylglycerol. CTP + Phosphatidate <=> Diphosphate + CDP-diacylglycerol (R01799, EC 2.7.7.41). Catalysed by phosphatidate cytidylyltransferase: ABNF92_03965.
(2) CDP-diacylglycerol <=> Phosphatidylserine. CDP-diacylglycerol + L-Serine <=> CMP + Phosphatidylserine (R01800, EC 2.7.8.8). Catalysed by CDP-diacylglycerol---serine O-phosphatidyltransferase: pssA (ABNF92_06625).
(3) Phosphatidylserine <=> Phosphatidylethanolamine. Phosphatidylserine <=> Phosphatidylethanolamine + CO2 (R02055, EC 4.1.1.65). Catalysed by phosphatidylserine decarboxylase: asd (ABNF92_16645).

Reaction sequence 33
(1) L-Serine <=> O-Acetyl-L-serine. L-Serine + Acetyl-CoA <=> O-Acetyl-L-serine + CoA (R00586, EC 2.3.1.30). Catalysed by serine O-acetyltransferase: cysE (ABNF92_01965).
(2) O-Acetyl-L-serine + Hydrogen sulfide <=> L-Cysteine. O-Acetyl-L-serine + Hydrogen sulfide <=> L-Cysteine + Acetate (R00897, EC 2.5.1.47). Catalysed by cysteine synthase: cysK (ABNF92_11875).

Reaction sequence 34 (genes listed for only part of it)
(1) D-Ribulose 5-phosphate <=> D-Arabinose 5-phosphate. Reaction R01530.
(2) D-Arabinose 5-phosphate <=> 3-Deoxy-D-manno-octulosonate 8-phosphate. 3-Deoxy-D-manno-octulosonate 8-phosphate + Orthophosphate <=> Phosphoenolpyruvate + D-Arabinose 5-phosphate + H2O (R03254, EC 2.5.1.55). Catalysed by 2-dehydro-3-deoxyphosphooctonate aldolase (KDO 8-P synthase): kdsA (ABNF92_03055).
(3) 3-Deoxy-D-manno-octulosonate 8-phosphate <=> 3-Deoxy-D-manno-octulosonate. Reaction R03350.
(4) 3-Deoxy-D-manno-octulosonate <=> CMP-3-deoxy-D-manno-octulosonate. CTP + 3-Deoxy-D-manno-octulosonate <=> Diphosphate + CMP-3-deoxy-D-manno-octulosonate (R03351, EC 2.7.7.38). Catalysed by 3-deoxy-manno-octulosonate cytidylyltransferase (CMP-KDO synthetase): kdsB (ABNF92_18985).

Reaction sequence 35
(1) L-Glutamate <=> gamma-L-Glutamyl-L-cysteine. ATP + L-Glutamate + L-Cysteine <=> ADP + Orthophosphate + gamma-L-Glutamyl-L-cysteine (R00894, EC 6.3.2.2). Catalysed by glutamate---cysteine ligase: gshA (ABNF92_08595).
(2) gamma-L-Glutamyl-L-cysteine <=> Glutathione. ATP + gamma-L-Glutamyl-L-cysteine + Glycine <=> ADP + Orthophosphate + Glutathione (R00497, EC 6.3.2.3). Catalysed by glutathione synthase: gshB (ABNF92_11590).

Reaction sequence 36 (genes listed for only part of it)
(1) L-Glutamate <=> L-Glutamyl 5-phosphate. ATP + L-Glutamate <=> ADP + L-Glutamyl 5-phosphate (R00239, EC 2.7.2.11). Catalysed by glutamate 5-kinase: proB (ABNF92_06750).
(2) L-Glutamyl 5-phosphate <=> L-Glutamate 5-semialdehyde. Reaction R03313.
(3) L-Glutamate 5-semialdehyde <=> (S)-1-Pyrroline-5-carboxylate. L-Glutamate 5-semialdehyde <=> (S)-1-Pyrroline-5-carboxylate + H2O (R03314). Non-enzymatic.
(4) (S)-1-Pyrroline-5-carboxylate <=> L-Proline. L-Proline + NADP+ <=> (S)-1-Pyrroline-5-carboxylate + NADPH + H+ (R01251, EC 1.5.1.2). Catalysed by pyrroline-5-carboxylate reductase: proC (ABNF92_08260).

Reaction sequence 37 (genes listed for only part of it)
(1) Sulfate <=> Adenylyl sulfate. ATP + Sulfate <=> Diphosphate + Adenylyl sulfate (R00529, EC 2.7.7.4). Catalysed by sulfate adenylyltransferase subunit 1: cysN (ABNF92_16875), cysN (ABNF92_17305); sulfate adenylyltransferase subunit 2: cysD (ABNF92_16880), cysD (ABNF92_17300).
(2) Adenylyl sulfate <=> 3'-Phosphoadenylyl sulfate. ATP + Adenylyl sulfate <=> ADP + 3'-Phosphoadenylyl sulfate (R00509, EC 2.7.1.25). Catalysed by adenylylsulfate kinase: cysC (ABNF92_17310).
(3) 3'-Phosphoadenylyl sulfate <=> Sulfite. Reaction R02021.
(4) Sulfite <=> Hydrogen sulfide. Reaction R00858 or R00859.

Reaction sequence 38
(1) L-Proline <=> (S)-1-Pyrroline-5-carboxylate. L-Proline + Quinone <=> (S)-1-Pyrroline-5-carboxylate + Hydroquinone (R01253, EC 1.5.5.2). Catalysed by RHH-type transcriptional regulator, proline utilization regulon repressor / proline dehydrogenase / delta 1-pyrroline-5-carboxylate dehydrogenase: putA (ABNF92_15855).
(2) (S)-1-Pyrroline-5-carboxylate <=> L-Glutamate 5-semialdehyde. L-Glutamate 5-semialdehyde <=> (S)-1-Pyrroline-5-carboxylate + H2O (R03314). Non-enzymatic.
(3) L-Glutamate 5-semialdehyde <=> L-Glutamate. L-Glutamate 5-semialdehyde + NADP+ + H2O <=> L-Glutamate + NADPH + H+ (R13148, EC 1.2.1.88). Catalysed by RHH-type transcriptional regulator, proline utilization regulon repressor / proline dehydrogenase / delta 1-pyrroline-5-carboxylate dehydrogenase: putA.

Reaction sequence 39 (genes listed for only part of it)
(1) 1,6-Anhydro-N-acetyl-beta-muramate <=> N-Acetylmuramic acid 6-phosphate. Reaction R12755.
(2) N-Acetylmuramic acid 6-phosphate <=> N-Acetylmuramate. N-Acetylmuramic acid 6-phosphate + H2O <=> N-Acetylmuramate + Orthophosphate (R11785, EC 3.1.3.105). Catalysed by N-acetyl-D-muramate 6-phosphate phosphatase: gph (ABNF92_03305).
(3) N-Acetylmuramate <=> N-Acetylmuramic acid alpha-1-phosphate. Reaction R11024.
(4) N-Acetylmuramic acid alpha-1-phosphate <=> UDP-N-acetylmuramate. N-Acetylmuramic acid alpha-1-phosphate + UTP <=> UDP-N-acetylmuramate + Diphosphate (R11025, EC 2.7.7.99). Catalysed by N-acetyl-alpha-D-muramate 1-phosphate uridylyltransferase: murU (ABNF92_12720).

Reaction sequence 40 (genes listed for only part of it)
(1) beta-D-Glucose 6-phosphate <=> D-Glucono-1,5-lactone 6-phosphate. Reaction R02736 (zwf), as in step 1 of reaction sequence 27. Alternatively: beta-D-Glucose 6-phosphate + NAD+ <=> D-Glucono-1,5-lactone 6-phosphate + NADH + H+ (R10907, EC 1.1.1.363). Catalysed by glucose-6-phosphate 1-dehydrogenase: zwf.
(2) D-Glucono-1,5-lactone 6-phosphate <=> 6-Phospho-D-gluconate. Reaction R02035 (pgl), as in step 2 of reaction sequence 27.
(3) 6-Phospho-D-gluconate <=> D-Ribulose 5-phosphate. Reaction R01528 or R10221.
(4) D-Ribulose 5-phosphate <=> D-Xylulose 5-phosphate. Reaction R01529 (rpe), as in step 4 of reaction sequence 13.
(5) From the product of step 3: D-Ribulose 5-phosphate <=> D-Ribose 5-phosphate. Reaction R01056 (rpiA), as in step 5 of reaction sequence 13.
(6) D-Ribose 5-phosphate + D-Xylulose 5-phosphate <=> Sedoheptulose 7-phosphate + D-Glyceraldehyde 3-phosphate. Reaction R01641 (tkt), as in step 3 of reaction sequence 13.
(7) Sedoheptulose 7-phosphate + D-Glyceraldehyde 3-phosphate <=> D-Erythrose 4-phosphate + D-Fructose 6-phosphate. Reaction R08575 (tal), as in step 2 of reaction sequence 13.
(8) D-Erythrose 4-phosphate + D-Xylulose 5-phosphate <=> D-Fructose 6-phosphate + D-Glyceraldehyde 3-phosphate. Reaction R01067 (tkt), as in step 1 of reaction sequence 13.

This pathway is Metabolic pathways - Marinobacter sp. MMG032.
KEGG pathway mamm01100
